One subsystem of AGORA2 Escherichia coli KTE34, a genome-scale metabolic model of Escherichia coli KTE34, version 2.01: 24 reactions and 36 genes.

- Citrate <-> cis-Aconitate + Water in the cytosol. aconitase (half-reaction A, Citrate hydro-lyase) (EC 4.2.1.3), encoded by WEY_RS20105 or (WEY_RS16340 and WEY_RS16340).
- cis-Aconitate + Water <-> Isocitrate in the cytosol. aconitase (half-reaction B, Isocitrate hydro-lyase) (EC 4.2.1.3), encoded by WEY_RS20105 or (WEY_RS16340 and WEY_RS16340).
- Isocitrate + Nicotinamide adenine dinucleotide -> 2-Oxoglutarate + Carbon dioxide + Nicotinamide adenine dinucleotide - reduced in the cytosol. isocitrate dehydrogenase NAD irreversible, no gene assigned.
- 2-Oxoglutarate + proton + Thiamine diphosphate -> 3-Carboxy-1-hydroxypropyl-ThPP + Carbon dioxide in the cytosol. 2-oxoglutarate dehydrogenase (EC 1.2.4.2), encoded by 1169352.3.3090_12.peg or 1169352.3.3091_11.peg or 1169352.3.591_13.peg.
- 3-Carboxy-1-hydroxypropyl-ThPP + lipoamide <-> S-Succinyldihydrolipoamide + Thiamine diphosphate in the cytosol. 3-Carboxy-1-hydroxypropyl-ThPP:lipoamide (EC 1.2.4.2), encoded by 1169352.3.3090_12.peg or 1169352.3.3091_11.peg or 1169352.3.591_13.peg.
- Isocitrate + Nicotinamide adenine dinucleotide phosphate -> 2-Oxoglutarate + Carbon dioxide + Nicotinamide adenine dinucleotide phosphate - reduced in the cytosol. Isocitrate Dehydrogenase (NADP) (EC 1.1.1.42), encoded by 1169352.3.2578_7.peg.
- Isocitrate -> glyoxylate + Succinate in the cytosol. Isocitrate lyase (EC 4.1.3.1), encoded by 1169352.3.9_41.peg.
- Flavin adenine dinucleotide oxidized + Succinate -> Flavin adenine dinucleotide reduced + Fumarate in the cytosol. succinate dehydrogenase, no gene assigned.
- Fumarate + Menaquinol 8 -> Menaquinone 8 + Succinate in the cytosol. fumarate reductase (EC 1.3.99.1), encoded by 1169352.3.190_26.peg or 1169352.3.191_24.peg.
- Menaquinone 8 + Succinate -> Fumarate + Menaquinol 8 in the cytosol. succinate dehydrogenase (irreversible) (menaquinone8), encoded by 1169352.3.3095_33.peg or 1169352.3.3096_29.peg.
- 2-Demethylmenaquinol 8 + Fumarate -> 2-Demethylmenaquinone 8 + Succinate in the cytosol. fumarate reductase (EC 1.3.99.1), encoded by 1169352.3.190_26.peg or 1169352.3.191_24.peg.
- Ubiquinone-8 + Succinate -> Fumarate + Ubiquinol-8 in the cytosol. succinate dehydrogenase (irreversible) (EC 1.3.5.2), encoded by 1169352.3.3095_33.peg or 1169352.3.3096_29.peg.
- Fumarate + Ubiquinol-8 -> Ubiquinone-8 + Succinate in the cytosol. fumarate reductase (EC 1.3.99.1), no gene assigned.
- ATP + Coenzyme A + Succinate <-> ADP + hydrogenphosphate + Succinyl-CoA in the cytosol. succinyl-CoA synthetase (ADP-forming) (EC 6.2.1.5), encoded by 1169352.3.3088_20.peg or 1169352.3.3089_21.peg.
- dihydrolipoamide + Succinyl-CoA -> S-Succinyldihydrolipoamide + Coenzyme A in the cytosol. succinyl-CoA:enzyme N6-(dihydrolipoyl)lysine S-succinyltransferase, irreversible, encoded by 1169352.3.3090_12.peg or 1169352.3.3091_11.peg or 1169352.3.591_13.peg.
- Fumarate + Water <-> L-malate in the cytosol. Fumarase (EC 4.2.1.2), encoded by 1169352.3.128_35.peg or 1169352.3.175_36.peg or 1169352.3.1789_36.peg or 1169352.3.1790_34.peg.
- Flavin adenine dinucleotide oxidized + L-malate -> Flavin adenine dinucleotide reduced + Oxaloacetate in the cytosol. (S)-Malate:FAD oxidoreductase, irreversible, encoded by WP_000758077.1 or WEY_RS17160.
- L-malate + Nicotinamide adenine dinucleotide <-> proton + Nicotinamide adenine dinucleotide - reduced + Oxaloacetate in the cytosol. Malate Dehydrogenase (EC 1.1.1.299, 1.1.1.37), encoded by 1169352.3.4105_38.peg.
- ITP(3-) + Oxaloacetate -> Carbon dioxide + IDP(3-) + Phosphoenolpyruvate in the cytosol. ITP oxaloacetate carboxy lyase adding ITP phosphoenolpyruvate forming, irreversible, encoded by WEY_RS01605.
- Citrate + Coenzyme A + proton <-> Acetyl-CoA + Water + Oxaloacetate in the cytosol. Oxaloacetate synthase, reversible (EC 2.3.3.1, 2.3.3.3, 4.1.3.7), encoded by 1169352.3.3098.peg.
- ATP + Oxaloacetate -> ADP + Carbon dioxide + Phosphoenolpyruvate in the cytosol. phosphoenolpyruvate carboxykinase (EC 4.1.1.49), encoded by WEY_RS03220.
- L-malate + Nicotinamide adenine dinucleotide -> Carbon dioxide + Nicotinamide adenine dinucleotide - reduced + Pyruvate in the cytosol. malic enzyme (NAD) (EC 1.1.1.38), encoded by WEY_RS15510 or WP_000433476.1.
- Citrate -> Acetate + Oxaloacetate in the cytosol. Citrate Lyase (EC 4.1.3.6), encoded by WEY_RS18135 or WEY_RS18140 or WEY_RS18130.
- Flavin adenine dinucleotide reduced + Ubiquinone-8 <-> Flavin adenine dinucleotide oxidized + Ubiquinol-8 in the cytosol. succinate dehyrdogenase (EC 1.3.99.1), encoded by ((WEY_RS21915 or WEY_RS08620) and (WP_000775540.1 or WEY_RS21655 or WEY_RS21910 or WEY_RS08615)) or WEY_RS08605 or WEY_RS08610.

Genes: 1169352.3.3090_12.peg, 1169352.3.3091_11.peg, 1169352.3.591_13.peg, WEY_RS20105, WEY_RS16340, WEY_RS18135, WEY_RS18140, WEY_RS18130, 1169352.3.190_26.peg, 1169352.3.191_24.peg, 1169352.3.128_35.peg, 1169352.3.175_36.peg, 1169352.3.1789_36.peg, 1169352.3.1790_34.peg, 1169352.3.2578_7.peg, 1169352.3.9_41.peg, WP_000758077.1, WEY_RS17160, 1169352.3.4105_38.peg, WEY_RS15510, WP_000433476.1, WEY_RS01605, 1169352.3.3098.peg, WEY_RS03220, WEY_RS21915, WEY_RS08620, WP_000775540.1, WEY_RS21655, WEY_RS21910, WEY_RS08615, WEY_RS08605, WEY_RS08610, 1169352.3.3095_33.peg, 1169352.3.3096_29.peg, 1169352.3.3088_20.peg, 1169352.3.3089_21.peg

Subsystem: Citric acid cycle